beta-Alanine metabolism in Rickettsia amblyommii (strain GAT-30V)
Subsystem of Path2Models BMID000000140648, a genome-scale metabolic model of Rickettsia amblyommii (strain GAT-30V). It holds 1 reaction and 1 gene.
The model assigns no subsystems; reactions are grouped by the KEGG pathway of their KEGG reaction, so a group may be only a fragment of its pathway. Arrows are two-way because the pipeline did not curate directions.

reaction | equation | compartment | EC | gene rule | PMID
3-Hydroxypropionyl-CoA hydro-lyase | H2O + acryloyl-CoA(4-) ⇌ 3-hydroxypropanoyl-CoA(4-) | intracellular | 4.2.1.116, 4.2.1.17 | MCE_04950 | -